One subsystem of Rhodosporidium toruloides-GEM_v1.3.0 (SysBioChalmers/MESBcourse), a genome-scale metabolic model of Rhodotorula toruloides NP11: 276 reactions and 190 genes (part 1 of 2).

1. 2-deoxy-D-arabino-heptulosonate 7-phosphate synthetase, EC 2.5.1.54
   D-erythrose 4-phosphate + H2O + phosphoenolpyruvate -> 7-phospho-2-dehydro-3-deoxy-D-arabino-heptonic acid + phosphate  (mitochondrion)
   Genes: RHTO_02272 or RHTO_03757
   Rhea 14717; KEGG R01826; MetaNetX MNXR97218
   Note: Included by getModelFromHomology

2. 2-oxo-4-methyl-3-carboxypentanoate decarboxylation, EC 2.6.1.42
   (2S)-2-isopropyl-3-oxosuccinate + H+ -> 4-methyl-2-oxopentanoate + CO2  (cytoplasm)
   Genes: RHTO_05760
   Rhea 25078; KEGG R01652; MetaNetX MNXR102180
   Note: Included by getModelFromHomology

3. 4-methyl-2-oxopentanoate decarboxylase, EC 4.1.1.-
   4-methyl-2-oxopentanoate + H+ -> 3-methylbutanal + CO2  (cytoplasm)
   Genes: RHTO_00098
   MetaNetX MNXR137950
   Note: Identified from homology to Yarrowia lipolytica

4. aldehyde dehydrogenase (isoamyl alcohol, NAD), EC 1.1.1.-, 1.1.1.1, 1.1.1.284
   3-methylbutanal + H+ + NADH -> isoamylol + NAD  (cytoplasm)
   Genes: RHTO_03062 or RHTO_03098 or RHTO_03559
   Rhea 18529; KEGG R05685; MetaNetX MNXR138038
   Note: Included by getModelFromHomology

5. aldehyde dehydrogenase (isoamyl alcohol, NADP), EC 1.1.1.2
   3-methylbutanal + H+ + NADPH -> isoamylol + NADP(+)  (cytoplasm)
   Genes: RHTO_01922 or RHTO_01930 or RHTO_07249 or RHTO_07889
   Rhea 18525; KEGG R05686; MetaNetX MNXR138039
   Note: Included by getModelFromHomology

6. aldehyde dehydrogenase (acetaldehyde, NADP), EC 1.2.1.4
   acetaldehyde + H2O + NADP(+) -> acetate + 2 H+ + NADPH  (cytoplasm)
   Genes: RHTO_04310 or RHTO_04425 or RHTO_05838
   Rhea 25298; KEGG R00711; MetaNetX MNXR95750
   Note: Included by getModelFromHomology

7. acetyl-CoA synthetase, EC 6.2.1.1
   acetate + ATP + CoA -> acetyl-CoA + AMP + diphosphate  (cytoplasm)
   Genes: RHTO_08027
   Rhea 23176; KEGG R00235; MetaNetX MNXR95413
   Note: Included by getModelFromHomology

8. acetyl-CoA C-acetyltransferase, EC 2.3.1.9
   2 acetyl-CoA -> acetoacetyl-CoA + CoA  (cytoplasm)
   Genes: RHTO_02048
   Rhea 21036; KEGG R00238; MetaNetX MNXR95194
   Note: Included by getModelFromHomology

9. hydroxymethylglutaryl CoA synthase, EC 2.3.3.10
   acetoacetyl-CoA + acetyl-CoA + H2O -> 3-hydroxy-3-methylglutaryl-CoA + CoA + H+  (cytoplasm)
   Genes: RHTO_02305
   Rhea 10188; KEGG R01978; MetaNetX MNXR100660;MNXR107257
   Note: Included by getModelFromHomology

10. hydroxymethylglutaryl CoA reductase, EC 1.1.1.34
   3-hydroxy-3-methylglutaryl-CoA + 2 H+ + 2 NADPH -> (R)-mevalonate + CoA + 2 NADP(+)  (cytoplasm)
   Genes: RHTO_04045
   Rhea 15989; KEGG R02082; MetaNetX MNXR100659;MNXR107304;MNXR141048
   Note: Included by getModelFromHomology

11. mevalonate kinase (atp), EC 2.7.1.36
   (R)-mevalonate + ATP -> (R)-5-phosphomevalonic acid + ADP + H+  (cytoplasm)
   Genes: RHTO_02122
   Rhea 17065; KEGG R02245; MetaNetX MNXR101495;MNXR141925
   Note: Identified by MENECO to produce biomass components

12. phosphomevalonate kinase, EC 2.7.4.2
   (R)-5-phosphomevalonic acid + ATP -> (R)-5-diphosphomevalonic acid + ADP  (cytoplasm)
   Genes: RHTO_02073
   Rhea 16341; KEGG R03245; MetaNetX MNXR103043
   Note: Included by getModelFromHomology

13. mevalonate pyrophoshate decarboxylase, EC 4.1.1.33
   (R)-5-diphosphomevalonic acid + ATP -> ADP + CO2 + isopentenyl diphosphate + phosphate  (cytoplasm)
   Genes: RHTO_06005
   Rhea 23732; KEGG R01121; MetaNetX MNXR97776
   Note: Included by getModelFromHomology

14. dimethylallyltranstransferase, EC 2.5.1.1, 2.5.1.10
   isopentenyl diphosphate + prenyl diphosphate(3-) -> diphosphate + geranyl diphosphate  (cytoplasm)
   Genes: RHTO_01660
   Rhea 22408; KEGG R01658; MetaNetX MNXR97512
   Note: Included by getModelFromHomology

15. geranyltranstransferase, EC 2.5.1.1, 2.5.1.10
   geranyl diphosphate + isopentenyl diphosphate -> farnesyl diphosphate + diphosphate  (cytoplasm)
   Genes: RHTO_01660
   Rhea 19361; KEGG R02003; MetaNetX MNXR99634
   Note: Included by getModelFromHomology

16. farnesyltranstransferase, EC 2.5.1.-, 2.5.1.1, 2.5.1.10, 2.5.1.29
   farnesyl diphosphate + isopentenyl diphosphate -> geranylgeranyl diphosphate + diphosphate  (cytoplasm)
   Genes: RHTO_02504
   Rhea 17653; KEGG R02061; MetaNetX MNXR99650
   Note: Included by getModelFromHomology

17. squalene synthase, EC 2.5.1.21
   2 farnesyl diphosphate + H+ + NADPH -> 2 diphosphate + NADP(+) + squalene  (cytoplasm)
   Genes: RHTO_02590
   Rhea 32295; KEGG R06223; MetaNetX MNXR104529
   Note: Included by getModelFromHomology

18. aldehyde dehydrogenase (indole-3-acetaldehyde, NADP), EC 1.2.1.4
   H2O + indol-3-ylacetaldehyde + NADP(+) -> 2 H+ + indole-3-acetate + NADPH  (cytoplasm)
   Genes: RHTO_04310 or RHTO_04425 or RHTO_05838
   MetaNetX MNXR95746
   Note: Included by getModelFromHomology

19. C-3 sterol dehydrogenase, EC 1.1.1.170
   NADP(+) + zymosterol intermediate 1c -> CO2 + H+ + NADPH + zymosterol intermediate 2  (cytoplasm)
   Genes: RHTO_05176
   Note: Included by getModelFromHomology

20. C-3 sterol keto reductase (zymosterol), EC 1.1.1.270
   H+ + NADPH + zymosterol intermediate 2 -> NADP(+) + zymosterol  (cytoplasm)
   Genes: RHTO_07171
   Rhea 33459; MetaNetX MNXR123719
   Note: Identified by MENECO to produce biomass components

21. glucose 6-phosphate dehydrogenase, EC 1.1.1.49
   D-glucose 6-phosphate + NADP(+) -> 6-O-phosphono-D-glucono-1,5-lactone + H+ + NADPH  (cytoplasm)
   Genes: RHTO_07853
   Rhea 15841; KEGG R00835; MetaNetX MNXR99907
   Note: Included by getModelFromHomology

22. 6-phosphogluconolactonase, EC 3.1.1.31
   6-O-phosphono-D-glucono-1,5-lactone + H2O -> 6-phospho-D-gluconate + H+  (cytoplasm)
   Genes: RHTO_07939
   Rhea 12556; KEGG R02035; MetaNetX MNXR102539
   Note: Included by getModelFromHomology

23. phosphogluconate dehydrogenase, EC 1.1.1.44
   6-phospho-D-gluconate + NADP(+) -> CO2 + D-ribulose 5-phosphate + NADPH  (cytoplasm)
   Genes: RHTO_02788
   Rhea 10116; KEGG R01528; MetaNetX MNXR100389
   Note: Included by getModelFromHomology

24. ribose-5-phosphate isomerase, EC 5.3.1.6
   D-ribulose 5-phosphate <-> ribose-5-phosphate  (cytoplasm)
   Genes: RHTO_06311
   KEGG R01056; MetaNetX MNXR104084;MNXR106809
   Note: Included by getModelFromHomology

25. phosphopentomutase, EC 5.4.2.2, 5.4.2.7
   alpha-D-ribose 1-phosphate(2-) <-> ribose-5-phosphate  (cytoplasm)
   Genes: RHTO_01766 or RHTO_07820
   KEGG R01057; MetaNetX MNXR103115;MNXR106810
   Note: Included by getModelFromHomology

26. phosphoribosylpyrophosphate synthetase, EC 2.7.6.1
   ATP + ribose-5-phosphate -> AMP + H+ + PRPP  (cytoplasm)
   Genes: RHTO_02591 or RHTO_04328
   KEGG R01049; MetaNetX MNXR103215;MNXR106802
   Note: Included by getModelFromHomology

27. anthranilate phosphoribosyltransferase, EC 2.4.2.18
   anthranilate + PRPP -> diphosphate + N-(5-phospho-beta-D-ribosyl)anthranilate  (cytoplasm)
   Genes: RHTO_07763
   Rhea 11768; KEGG R01073; MetaNetX MNXR95842
   Note: Included by getModelFromHomology

28. phosphoribosylanthranilate isomerase, EC 5.3.1.24
   N-(5-phospho-beta-D-ribosyl)anthranilate -> 1-(2-carboxyphenylamino)-1-deoxy-D-ribulose 5-phosphate  (cytoplasm)
   Genes: RHTO_02564
   Rhea 21540; KEGG R03509; MetaNetX MNXR103156
   Note: Identified from homology to Yarrowia lipolytica

29. indole-3-glycerol-phosphate synthase, EC 4.1.1.48, 4.1.3.27
   1-(2-carboxyphenylamino)-1-deoxy-D-ribulose 5-phosphate + H+ -> 1-C-(indol-3-yl)glycerol 3-phosphate + CO2 + H2O  (cytoplasm)
   Genes: RHTO_02564
   Rhea 23476; KEGG R03508; MetaNetX MNXR100814
   Note: Included by getModelFromHomology

30. tryptophan synthase (indoleglycerol phosphate), EC 4.2.1.20
   1-C-(indol-3-yl)glycerol 3-phosphate + L-serine -> glyceraldehyde 3-phosphate + H2O + L-tryptophan  (cytoplasm)
   Genes: RHTO_04213 or RHTO_04214
   Rhea 10532; KEGG R02722; MetaNetX MNXR104343;MNXR132685
   Note: Included by getModelFromHomology

31. fructose-bisphosphate aldolase, EC 4.1.2.13
   D-fructose 1,6-bisphosphate <-> dihydroxyacetone phosphate + glyceraldehyde 3-phosphate  (cytoplasm)
   Genes: RHTO_03043
   Rhea 14729; KEGG R01068; MetaNetX MNXR99459;MNXR124532
   Note: Included by getModelFromHomology

32. D-fructose 1-phosphate D-glyceraldehyde-3-phosphate-lyase, EC 4.1.2.13
   D-fructose 1-phosphate <-> D-glyceraldehyde + dihydroxyacetone phosphate  (cytoplasm)
   Genes: RHTO_03043
   Rhea 30851; KEGG R02568; MetaNetX MNXR99460
   Note: Included by getModelFromHomology

33. sedoheptulose 1,7-bisphosphate D-glyceraldehyde-3-phosphate-lyase, EC 4.1.2.13
   sedoheptulose 1,7-bisphosphate <-> D-erythrose 4-phosphate + dihydroxyacetone phosphate  (cytoplasm)
   Genes: RHTO_03043
   Rhea 30167; KEGG R01829; MetaNetX MNXR99461
   Note: Included by getModelFromHomology

34. 3-deoxy-D-arabino-heptulosonate 7-phosphate synthetase, EC 2.5.1.54
   D-erythrose 4-phosphate + H2O + phosphoenolpyruvate -> 7-phospho-2-dehydro-3-deoxy-D-arabino-heptonic acid + phosphate  (cytoplasm)
   Genes: RHTO_02272 or RHTO_03757
   Rhea 14717; KEGG R01826; MetaNetX MNXR97218
   Note: Included by getModelFromHomology

35. 3-dehydroquinate synthase, EC 1.1.1.25, 2.5.1.19, 2.7.1.71, 4.2.1.10, 4.2.3.4
   7-phospho-2-dehydro-3-deoxy-D-arabino-heptonic acid -> 3-dehydroquinate + phosphate  (cytoplasm)
   Genes: RHTO_01057
   Rhea 21968; KEGG R03083; MetaNetX MNXR97447
   Note: Included by getModelFromHomology

36. 3-dehydroquinate dehydratase, EC 1.1.1.25, 2.5.1.19, 2.7.1.71, 4.2.1.10, 4.2.3.4
   3-dehydroquinate -> 3-dehydroshikimate + H2O  (cytoplasm)
   Genes: RHTO_01057
   Rhea 21096; KEGG R03084; MetaNetX MNXR97449;MNXR125552
   Note: Included by getModelFromHomology

37. shikimate dehydrogenase, EC 1.1.1.25, 2.5.1.19, 2.7.1.71, 4.2.1.10, 4.2.3.4
   3-dehydroshikimate + H+ + NADPH -> NADP(+) + shikimate  (cytoplasm)
   Genes: RHTO_01057
   Rhea 17737; KEGG R02413; MetaNetX MNXR104378
   Note: Included by getModelFromHomology

38. isocitrate dehydrogenase (NADP), EC 1.1.1.42
   isocitrate + NADP(+) -> 2-oxoglutarate + CO2 + NADPH  (cytoplasm)
   Genes: RHTO_04315
   Rhea 19629; KEGG R00267; MetaNetX MNXR100781;MNXR115983
   Note: Included by getModelFromHomology

39. 2-aminoadipate transaminase, EC 2.6.1.39, 2.6.1.57, 2.6.1.7
   2-oxoadipic acid + L-glutamate <-> 2-oxoglutarate + L-2-aminoadipate  (cytoplasm)
   Genes: RHTO_07353
   Rhea 12601; KEGG R01939; MetaNetX MNXR95160
   Note: Included by getModelFromHomology

40. aspartate transaminase, EC 2.6.1.1
   2-oxoglutarate + L-aspartate <-> L-glutamate + oxaloacetate  (cytoplasm)
   Genes: RHTO_00425
   Rhea 21824; KEGG R00355; MetaNetX MNXR96079
   Note: Included by getModelFromHomology

41. glutamate 5-kinase, EC 2.7.2.11
   ATP + L-glutamate -> ADP + L-gamma-glutamyl phosphate  (cytoplasm)
   Genes: RHTO_02811
   Rhea 14877; KEGG R00239; MetaNetX MNXR100277
   Note: Included by getModelFromHomology

42. glutamate-5-semialdehyde dehydrogenase, EC 1.2.1.41
   H+ + L-gamma-glutamyl phosphate + NADPH -> L-glutamic 5-semialdehyde + NADP(+) + phosphate  (cytoplasm)
   Genes: RHTO_05993
   Rhea 19541; KEGG R03313; MetaNetX MNXR99896
   Note: Included by getModelFromHomology

43. prephenate dehydrogenase (NADP), EC 1.3.1.13
   NADP(+) + prephenate -> 3-(4-hydroxyphenyl)pyruvate + CO2 + NADPH  (cytoplasm)
   Genes: RHTO_05944
   Rhea 21640; KEGG R01730; MetaNetX MNXR103122
   Note: Included by getModelFromHomology

44. tyrosine transaminase, EC 2.6.1.39, 2.6.1.57
   3-(4-hydroxyphenyl)pyruvate + L-glutamate <-> 2-oxoglutarate + L-tyrosine  (cytoplasm)
   Genes: RHTO_00143 or RHTO_07034
   Rhea 15093; KEGG R00734; MetaNetX MNXR105000
   Note: Identified by MENECO to produce biomass components

45. glutamate synthase (NADH2), EC 1.4.1.14
   2-oxoglutarate + H+ + L-glutamine + NADH -> 2 L-glutamate + NAD  (cytoplasm)
   Genes: RHTO_00025
   Rhea 13753; KEGG R00093; MetaNetX MNXR100289
   Note: Included by getModelFromHomology

46. histidinol-phosphate transaminase, EC 2.6.1.9
   3-(imidazol-4-yl)-2-oxopropyl dihydrogen phosphate + L-glutamate -> 2-oxoglutarate + L-histidinol phosphate  (cytoplasm)
   Genes: RHTO_06254
   Rhea 23744; KEGG R03243; MetaNetX MNXR95852
   Note: Included by getModelFromHomology

47. isoleucine transaminase, EC 2.6.1.42
   2-oxoglutarate + L-isoleucine <-> (S)-3-methyl-2-oxopentanoate + L-glutamate  (cytoplasm)
   Genes: RHTO_05760
   Rhea 24801; KEGG R02199; MetaNetX MNXR96228
   Note: Included by getModelFromHomology

48. 3-methyl-2-oxopentanoate decarboxylase, EC 4.1.1.-, 4.1.1.1, 4.1.1.43, 4.1.1.74
   (S)-3-methyl-2-oxopentanoate + H+ -> 2-methylbutanal + CO2  (cytoplasm)
   Genes: RHTO_00098
   Rhea 21108; KEGG R03894; MetaNetX MNXR94925
   Note: Included by getModelFromHomology

49. aldehyde dehydrogenase (2-methylbutanol, NAD), EC 1.1.1.-, 1.1.1.1, 1.1.1.284
   2-methylbutanal + H+ + NADH -> 2-methylbutanol + NAD  (cytoplasm)
   Genes: RHTO_03062 or RHTO_03098 or RHTO_03559
   MetaNetX MNXR95716
   Note: Included by getModelFromHomology

50. aldehyde dehydrogenase (2-methylbutanol, NADP), EC 1.1.1.-, 1.1.1.2
   2-methylbutanal + H+ + NADPH -> 2-methylbutanol + NADP(+)  (cytoplasm)
   Genes: RHTO_00641 or RHTO_01922 or RHTO_01930 or RHTO_03963 or RHTO_06555 or RHTO_07249 or RHTO_07889
   MetaNetX MNXR95717
   Note: Included by getModelFromHomology

51. leucine transaminase, EC 2.6.1.42
   2-oxoglutarate + L-leucine <-> 4-methyl-2-oxopentanoate + L-glutamate  (cytoplasm)
   Genes: RHTO_05760
   Rhea 18321; KEGG R01090; MetaNetX MNXR96229
   Note: Included by getModelFromHomology

52. phenylalanine transaminase, EC 2.6.1.39, 2.6.1.57
   2-oxoglutarate + L-phenylalanine <-> keto-phenylpyruvate + L-glutamate  (cytoplasm)
   Genes: RHTO_00143 or RHTO_07034
   Rhea 25152; MetaNetX MNXR126234
   Note: Identified by MENECO to produce biomass components

53. phenylalanine transaminase, EC 2.6.1.57, 2.6.1.7
   L-phenylalanine + pyruvate <-> keto-phenylpyruvate + L-alanine  (cytoplasm)
   Genes: RHTO_07034
   Rhea 13053; MetaNetX MNXR125716
   Note: Identified by MENECO to produce biomass components

54. tryptophan transaminase, EC 2.6.1.57, 2.6.1.7
   keto-phenylpyruvate + L-tryptophan -> indole-3-pyruvate + L-phenylalanine  (cytoplasm)
   Genes: RHTO_07034
   Rhea 13741; MetaNetX MNXR125745
   Note: Identified by MENECO to produce biomass components

55. indole-3-pyruvate decarboxylase, EC 4.1.1.-, 4.1.1.1, 4.1.1.43, 4.1.1.74
   H+ + indole-3-pyruvate -> CO2 + indol-3-ylacetaldehyde  (cytoplasm)
   Genes: RHTO_00098
   Rhea 18017; KEGG R01974; MetaNetX MNXR100837
   Note: Included by getModelFromHomology

56. aldehyde dehydrogenase (tryptophol, NAD), EC 1.1.1.-, 1.1.1.1, 1.1.1.284
   H+ + indol-3-ylacetaldehyde + NADH -> NAD + tryptophol  (cytoplasm)
   Genes: RHTO_03062 or RHTO_03098 or RHTO_03559
   Rhea 14873; KEGG R02679; MetaNetX MNXR95724
   Note: Included by getModelFromHomology

57. alanine glyoxylate aminotransferase, EC 2.6.1.44
   glyoxylate + L-alanine -> L-glycine + pyruvate  (cytoplasm)
   Genes: RHTO_05191
   Rhea 24248; KEGG R00369; MetaNetX MNXR95618
   Note: Included by getModelFromHomology

58. glycine hydroxymethyltransferase, EC 2.1.2.1
   L-serine + THF <-> 5,10-methylenetetrahydrofolate + H2O + L-glycine  (cytoplasm)
   Genes: RHTO_04131
   Rhea 15481; MetaNetX MNXR100142;MNXR124474
   Note: Included by getModelFromHomology

59. phosphoribosylglycinamidine synthetase, EC 6.3.3.1, 6.3.4.13
   5-phosphoribosylamine + ATP + L-glycine -> 5-phospho-ribosyl-glycineamide + ADP + H+ + phosphate  (cytoplasm)
   Genes: RHTO_01050
   KEGG R04144; MetaNetX MNXR103139
   Note: Included by getModelFromHomology

60. glycinamide ribotide transformylase, EC 2.1.2.2
   10-formyl-THF + 5-phospho-ribosyl-glycineamide -> 5'-phosphoribosyl-N-formylglycineamide + H+ + THF  (cytoplasm)
   Genes: RHTO_01888
   Rhea 15053; MetaNetX MNXR99623
   Note: Included by getModelFromHomology

61. 5'-phosphoribosylformyl glycinamidine synthetase, EC 6.3.5.3
   5'-phosphoribosyl-N-formylglycineamide + ATP + H2O + L-glutamine -> 5'-phosphoribosyl-N-formylglycineamidine + ADP + H+ + L-glutamate + phosphate  (cytoplasm)
   Genes: RHTO_02389
   KEGG R04463; MetaNetX MNXR139278
   Note: Included by getModelFromHomology

62. phopshoribosylaminoimidazole synthetase, EC 6.3.3.1, 6.3.4.13
   5'-phosphoribosyl-N-formylglycineamidine + ATP -> 5'-phosphoribosyl-5-aminoimidazole + ADP + 2 H+ + phosphate  (cytoplasm)
   Genes: RHTO_01050
   KEGG R04208; MetaNetX MNXR139261
   Note: Included by getModelFromHomology

63. phosphoserine transaminase, EC 2.6.1.52
   3-phospho-hydroxypyruvate + L-glutamate -> 2-oxoglutarate + 3-phospho-serine  (cytoplasm)
   Genes: RHTO_03027
   Rhea 14329; KEGG R04173; MetaNetX MNXR103225
   Note: Included by getModelFromHomology

64. L-erythro-4-hydroxyglutamate:2-oxoglutarate aminotransferase, EC 2.6.1.1
   2-oxoglutarate + erythro-4-hydroxy-L-glutamic acid -> 4-hydroxy-2-oxoglutarate + L-glutamate  (cytoplasm)
   Genes: RHTO_00425
   MetaNetX MNXR97908
   Note: Included by getModelFromHomology

65. saccharopine dehydrogenase (NADP, L-glutamate forming), EC 1.5.1.10
   H+ + L-allysine + L-glutamate + NADPH -> H2O + L-saccharopine + NADP(+)  (cytoplasm)
   Genes: RHTO_04540
   Rhea 10020; KEGG R02315; MetaNetX MNXR104236
   Note: Included by getModelFromHomology

66. saccharopine dehydrogenase (NAD, L-lysine forming), EC 1.5.1.7
   H2O + L-saccharopine + NAD -> 2-oxoglutarate + H+ + L-lysine + NADH  (cytoplasm)
   Genes: RHTO_03579
   Rhea 12440; KEGG R00715; MetaNetX MNXR104237
   Note: Included by getModelFromHomology

67. ornithine transaminase, EC 2.6.1.13
   2-oxoglutarate + ornithine -> L-glutamate + L-glutamic 5-semialdehyde  (cytoplasm)
   Genes: RHTO_02358
   Rhea 25160; KEGG R00667; MetaNetX MNXR102220
   Note: Included by getModelFromHomology

68. valine transaminase, EC 2.6.1.42
   2-oxoglutarate + L-valine <-> 3-methyl-2-oxobutanoate + L-glutamate  (cytoplasm)
   Genes: RHTO_05760
   Rhea 24813; KEGG R01214; MetaNetX MNXR96230
   Note: Included by getModelFromHomology

69. 3-methyl-2-oxobutanoate decarboxylase, EC 4.1.1.-, 4.1.1.1, 4.1.1.43, 4.1.1.74
   3-methyl-2-oxobutanoate + H+ -> CO2 + isobutyraldehyde  (cytoplasm)
   Genes: RHTO_00098
   MetaNetX MNXR94922
   Note: Included by getModelFromHomology

70. aldehyde dehydrogenase (isobutyl alcohol, NAD), EC 1.1.1.-, 1.1.1.1, 1.1.1.284
   H+ + isobutyraldehyde + NADH -> isobutanol + NAD  (cytoplasm)
   Genes: RHTO_03062 or RHTO_03098 or RHTO_03559
   MetaNetX MNXR95718
   Note: Included by getModelFromHomology

71. aldehyde dehydrogenase (isobutyl alcohol, NADP), EC 1.1.1.2
   H+ + isobutyraldehyde + NADPH -> isobutanol + NADP(+)  (cytoplasm)
   Genes: RHTO_01922 or RHTO_01930 or RHTO_07249 or RHTO_07889
   MetaNetX MNXR95719
   Note: Included by getModelFromHomology

72. tryptophan transaminase, EC 2.6.1.39, 2.6.1.57
   2-oxoglutarate + L-tryptophan -> indole-3-pyruvate + L-glutamate  (cytoplasm)
   Genes: RHTO_00143 or RHTO_07034
   Rhea 14093; KEGG R00684; MetaNetX MNXR104947
   Note: Identified by MENECO to produce biomass components

73. phosphoserine phosphatase (L-serine), EC 3.1.3.3
   3-phospho-serine + H2O -> L-serine + phosphate  (cytoplasm)
   Genes: RHTO_03868
   Rhea 21208; KEGG R00582; MetaNetX MNXR103260
   Note: Identified from homology, manual curation

74. cystathionine beta-synthase, EC 4.2.1.22
   L-homocysteine + L-serine -> H2O + L-cystathionine  (cytoplasm)
   Genes: RHTO_00024
   Rhea 10112; KEGG R01290;R01289; MetaNetX MNXR97019;MNXR106903;MNXR138197;MNXR139033
   Note: Included by getModelFromHomology

75. cystathionine g-lyase, EC 4.4.1.1
   H2O + L-cystathionine -> 2-oxobutanoate + ammonium + L-cysteine  (cytoplasm)
   Genes: RHTO_01498 or RHTO_02122
   Rhea 14005; KEGG R01001; MetaNetX MNXR97012;MNXR134246
   Note: Included by getModelFromHomology

76. cystathionine gamma-synthase, EC 2.5.1.48
   L-cysteine + O-acetyl-L-homoserine -> acetate + H+ + L-cystathionine  (cytoplasm)
   Genes: RHTO_00815
   Rhea 30931; KEGG R03217; MetaNetX MNXR95637;MNXR134353
   Note: Included by getModelFromHomology

77. O-succinylhomoserine lyase (L-cysteine), EC 4.4.1.1
   L-cysteine + O-succinyl-L-homoserine <-> H+ + L-cystathionine + succinate  (cytoplasm)
   Genes: RHTO_00815 or RHTO_01498 or RHTO_02122
   Rhea 20397; KEGG R03260;R02508; MetaNetX MNXR104380;MNXR107552
   Note: Included by getModelFromHomology

78. L-serine deaminase, EC 4.3.1.17, 4.3.1.19
   L-serine -> ammonium + pyruvate  (cytoplasm)
   Genes: RHTO_04169
   Rhea 19169; KEGG R00220;R00223; MetaNetX MNXR104339
   Note: Included by getModelFromHomology

79. pyruvate decarboxylase, EC 4.1.1.-, 4.1.1.1, 4.1.1.43, 4.1.1.74
   H+ + pyruvate -> acetaldehyde + CO2  (cytoplasm)
   Genes: RHTO_00098
   Rhea 45484; KEGG R00224; MetaNetX MNXR103379
   Note: Included by getModelFromHomology

80. acetaldehyde condensation, EC 4.1.1.-, 4.1.1.1, 4.1.1.43, 4.1.1.74
   2 acetaldehyde -> (R)-acetoin  (cytoplasm)
   Genes: RHTO_00098
   MetaNetX MNXR95211;MNXR123640
   Note: Included by getModelFromHomology

81. pyruvate decarboxylase (acetoin-forming), EC 4.1.1.-, 4.1.1.1, 4.1.1.43, 4.1.1.74
   acetaldehyde + H+ + pyruvate -> (R)-acetoin + CO2  (cytoplasm)
   Genes: RHTO_00098
   MetaNetX MNXR103380;MNXR123129
   Note: Included by getModelFromHomology

82. alcohol dehydrogenase, (acetaldehyde to ethanol), EC 1.1.1.1
   acetaldehyde + H+ + NADH -> ethanol + NAD  (cytoplasm)
   Genes: RHTO_03062 or RHTO_03098
   Rhea 25290; KEGG R00754; MetaNetX MNXR95725
   Note: Included by getModelFromHomology

83. alcohol dehydrogenase (ethanol to acetaldehyde), EC 1.1.1.1
   ethanol + NAD -> acetaldehyde + H+ + NADH  (cytoplasm)
   Genes: RHTO_03062
   Rhea 25290; KEGG R00754; MetaNetX MNXR95725
   Note: Included by getModelFromHomology

84. tyrosine transaminase, EC 2.6.1.57, 2.6.1.7
   3-(4-hydroxyphenyl)pyruvate + L-alanine <-> L-tyrosine + pyruvate  (cytoplasm)
   Genes: RHTO_07034
   KEGG R09254; MetaNetX MNXR112689
   Note: Identified by MENECO to produce biomass components

85. phosphoribosylaminoimidazolecarboxamide formyltransferase, EC 2.1.2.3, 3.5.4.10
   10-formyl-THF + AICAR <-> phosphoribosyl-formamido-carboxamide + THF  (cytoplasm)
   Genes: RHTO_04819
   Rhea 22192; MetaNetX MNXR95639
   Note: Included by getModelFromHomology

86. inosine monophosphate cyclohydrolase, EC 2.1.2.3, 3.5.4.10
   phosphoribosyl-formamido-carboxamide <-> H2O + IMP  (cytoplasm)
   Genes: RHTO_04819
   Rhea 18445; KEGG R01127; MetaNetX MNXR100783
   Note: Included by getModelFromHomology

87. malate dehydrogenase, cytoplasmic, EC 1.1.1.37
   (S)-malate + NAD <-> H+ + NADH + oxaloacetate  (cytoplasm)
   Genes: RHTO_03745
   Rhea 21432; KEGG R00342; MetaNetX MNXR101439
   Note: Included by getModelFromHomology

88. phosphoenolpyruvate carboxykinase, EC 4.1.1.49
   ATP + oxaloacetate -> ADP + CO2 + phosphoenolpyruvate  (cytoplasm)
   Genes: RHTO_07480
   Rhea 18617; KEGG R00341; MetaNetX MNXR103099
   Note: Included by getModelFromHomology

89. 3-phosphoshikimate 1-carboxyvinyltransferase, EC 1.1.1.25, 2.5.1.19, 2.7.1.71, 4.2.1.10, 4.2.3.4
   3-phosphoshikimic acid + phosphoenolpyruvate -> 5-O-(1-carboxyvinyl)-3-phosphoshikimic acid + phosphate  (cytoplasm)
   Genes: RHTO_01057
   Rhea 21256; KEGG R03460; MetaNetX MNXR103226
   Note: Included by getModelFromHomology

90. chorismate synthase, EC 4.2.3.5
   5-O-(1-carboxyvinyl)-3-phosphoshikimic acid -> chorismate + phosphate  (cytoplasm)
   Genes: RHTO_05784
   Rhea 21020; KEGG R01714; MetaNetX MNXR96709
   Note: Included by getModelFromHomology

91. anthranilate synthase, EC 4.1.3.27
   chorismate + L-glutamine -> anthranilate + H+ + L-glutamate + pyruvate  (cytoplasm)
   Genes: RHTO_02730 and RHTO_02564
   Rhea 21732; KEGG R00986; MetaNetX MNXR95843
   Note: Included by getModelFromHomology

92. chorismate mutase, EC 5.4.99.5
   chorismate -> prephenate  (cytoplasm)
   Genes: RHTO_03895
   Rhea 13897; KEGG R01715; MetaNetX MNXR96708
   Note: Included by getModelFromHomology

93. prephenate dehydratase, EC 4.2.1.51
   H+ + prephenate -> CO2 + H2O + keto-phenylpyruvate  (cytoplasm)
   Genes: RHTO_03474
   Rhea 21648; MetaNetX MNXR126086
   Note: Included by getModelFromHomology

94. enolase, EC 4.2.1.11
   2-phospho-D-glyceric acid <-> H2O + phosphoenolpyruvate  (cytoplasm)
   Genes: RHTO_00323
   Rhea 10164; KEGG R00658; MetaNetX MNXR97932
   Note: Included by getModelFromHomology

95. pyruvate kinase, EC 2.7.1.40
   ADP + H+ + phosphoenolpyruvate -> ATP + pyruvate  (cytoplasm)
   Genes: RHTO_01610
   Rhea 18157; KEGG R00200; MetaNetX MNXR103371
   Note: Included by getModelFromHomology

96. L-aminoadipate-semialdehyde dehydrogenase (NADPH), EC 1.2.1.31, 1.2.1.95, 2.7.8.7
   ATP + H+ + L-2-aminoadipate + NADPH -> AMP + diphosphate + L-allysine + NADP(+)  (cytoplasm)
   Genes: RHTO_01494 and RHTO_06911
   Rhea 46936; MetaNetX MNXR95156
   Note: Identified by MENECO to produce biomass components

97. shikimate kinase, EC 1.1.1.25, 2.5.1.19, 2.7.1.71, 4.2.1.10, 4.2.3.4
   ATP + shikimate -> 3-phosphoshikimic acid + ADP + H+  (cytoplasm)
   Genes: RHTO_01057
   Rhea 13121; KEGG R02412; MetaNetX MNXR104379
   Note: Included by getModelFromHomology

98. transaldolase, EC 2.2.1.2
   glyceraldehyde 3-phosphate + sedoheptulose 7-phosphate <-> D-erythrose 4-phosphate + D-fructose 6-phosphate  (cytoplasm)
   Genes: RHTO_06955
   Rhea 17053; KEGG R01827; MetaNetX MNXR104715
   Note: Included by getModelFromHomology

99. transketolase 2, EC 2.2.1.1
   D-erythrose 4-phosphate + D-xylulose 5-phosphate <-> D-fructose 6-phosphate + glyceraldehyde 3-phosphate  (cytoplasm)
   Genes: RHTO_03248 or RHTO_03251
   Rhea 27626; KEGG R01830; MetaNetX MNXR104869
   Note: Included by getModelFromHomology

100. glucose-6-phosphate isomerase, EC 5.3.1.9
   D-glucose 6-phosphate <-> D-fructose 6-phosphate  (cytoplasm)
   Genes: RHTO_04058
   MetaNetX MNXR102535
   Note: Included by getModelFromHomology

101. glutamine-fructose-6-phosphate transaminase, EC 2.6.1.16
   D-fructose 6-phosphate + L-glutamine -> alpha-D-glucosamine 6-phosphate + L-glutamate  (cytoplasm)
   Genes: RHTO_02328 or RHTO_02329
   Rhea 13237; MetaNetX MNXR100107;MNXR106675
   Note: Included by getModelFromHomology

102. phosphoglucosamine mutase, EC 5.4.2.3
   alpha-D-glucosamine 1-phosphate <-> alpha-D-glucosamine 6-phosphate  (cytoplasm)
   Genes: RHTO_01639
   Rhea 23424; KEGG R02060; MetaNetX MNXR102526
   Note: Included by getModelFromHomology

103. mannose-6-phosphate isomerase, EC 5.3.1.8
   D-mannose 6-phosphate <-> D-fructose 6-phosphate  (cytoplasm)
   Genes: RHTO_04622
   Rhea 12356; KEGG R01819; MetaNetX MNXR101382;MNXR106679;MNXR138637
   Note: Included by getModelFromHomology

104. phosphofructokinase, EC 2.7.1.11
   ATP + D-fructose 6-phosphate -> ADP + D-fructose 1,6-bisphosphate + H+  (cytoplasm)
   Genes: RHTO_00494
   Rhea 16109; MetaNetX MNXR102507
   Note: Included by getModelFromHomology

105. fructose-bisphosphatase, EC 3.1.3.11
   D-fructose 1,6-bisphosphate + H2O -> D-fructose 6-phosphate + phosphate  (cytoplasm)
   Genes: RHTO_03046
   Rhea 11064; MetaNetX MNXR99465
   Note: Included by getModelFromHomology

106. glyceraldehyde-3-phosphate dehydrogenase, EC 1.2.1.12
   glyceraldehyde 3-phosphate + NAD + phosphate <-> 1,3-bisphospho-D-glycerate + H+ + NADH  (cytoplasm)
   Genes: RHTO0S_19e00408g or RHTO_01292 or RHTO_03746
   Rhea 10300; KEGG R01061; MetaNetX MNXR100040
   Note: Included by getModelFromHomology

107. diphosphoglyceromutase, EC 5.4.2.11
   1,3-bisphospho-D-glycerate <-> 2,3-bisphospho-D-glyceric acid + H+  (cytoplasm)
   Genes: RHTO_07773
   Rhea 17765; KEGG R01662; MetaNetX MNXR107112
   Note: Included by getModelFromHomology

108. phosphoglycerate kinase, EC 2.7.2.3
   1,3-bisphospho-D-glycerate + ADP <-> 3-phosphonato-D-glycerate(3-) + ATP  (cytoplasm)
   Genes: RHTO0S_30e00254g or RHTO_00033
   Rhea 14801; KEGG R01512; MetaNetX MNXR102538
   Note: Included by getModelFromHomology

109. phosphoglycerate dehydrogenase, EC 1.1.1.399, 1.1.1.95
   3-phosphonato-D-glycerate(3-) + NAD -> 3-phospho-hydroxypyruvate + H+ + NADH  (cytoplasm)
   Genes: RHTO_00279 or RHTO_07093
   Rhea 12641; KEGG R01513; MetaNetX MNXR102527
   Note: Included by getModelFromHomology

110. phosphoglycerate mutase, EC 5.4.2.11
   3-phosphonato-D-glycerate(3-) <-> 2-phospho-D-glyceric acid  (cytoplasm)
   Genes: RHTO_04793 or RHTO_07535 or RHTO_07773
   Rhea 15901; KEGG R01518; MetaNetX MNXR102547
   Note: Included by getModelFromHomology

111. transketolase 1, EC 2.2.1.1
   D-xylulose 5-phosphate + ribose-5-phosphate <-> glyceraldehyde 3-phosphate + sedoheptulose 7-phosphate  (cytoplasm)
   Genes: RHTO_03248 or RHTO_03251
   KEGG R01641; MetaNetX MNXR104868;MNXR107105
   Note: Included by getModelFromHomology

112. triose-phosphate isomerase, EC 5.3.1.1
   dihydroxyacetone phosphate <-> glyceraldehyde 3-phosphate  (cytoplasm)
   Genes: RHTO_01329
   Rhea 18585; KEGG R01015; MetaNetX MNXR104918
   Note: Included by getModelFromHomology

113. phosphofructokinase (s7p), EC 2.7.1.11
   ATP + sedoheptulose 7-phosphate -> ADP + H+ + sedoheptulose 1,7-bisphosphate  (cytoplasm)
   Genes: RHTO_00494
   Rhea 31443; KEGG R01843; MetaNetX MNXR102510
   Note: Included by getModelFromHomology

114. sedoheptulose bisphosphatase, EC 3.1.3.37
   sedoheptulose 1,7-bisphosphate -> phosphate + sedoheptulose 7-phosphate  (cytoplasm)
   Genes: RHTO_05036
   Rhea 17461; KEGG R01845; MetaNetX MNXR104279
   Note: Included by getModelFromHomology

115. phosphoribosylpyrophosphate amidotransferase, EC 2.4.2.14
   H2O + L-glutamine + PRPP -> 5-phosphoribosylamine + diphosphate + L-glutamate  (cytoplasm)
   Genes: RHTO_02924
   Rhea 14905; KEGG R01072; MetaNetX MNXR100287
   Note: Included by getModelFromHomology

116. ribulose 5-phosphate 3-epimerase, EC 5.1.3.1
   D-ribulose 5-phosphate <-> D-xylulose 5-phosphate  (cytoplasm)
   Genes: RHTO_05984
   Rhea 13677; KEGG R01529; MetaNetX MNXR104083
   Note: Included by getModelFromHomology

117. S-adenosyl-methionine delta-24-sterol-c-methyltransferase, EC 2.1.1.41
   S-adenosyl-L-methionine + zymosterol -> fecosterol + H+ + S-adenosyl-L-homocysteine  (cytoplasm)
   Genes: RHTO_00856
   Rhea 21128; KEGG R04427; MetaNetX MNXR104270
   Note: Included by getModelFromHomology

118. C-8 sterol isomerase, EC 5.-.-.-
   fecosterol -> episterol  (cytoplasm)
   Genes: RHTO_02709
   Rhea 33435; KEGG R07497; MetaNetX MNXR96432
   Note: Included by getModelFromHomology

119. C-5 sterol desaturase, EC 1.14.19.20
   episterol + H+ + NADPH + oxygen -> ergosta-5,7,24(28)-trien-3beta-ol + 2 H2O + NADP(+)  (cytoplasm)
   Genes: RHTO_05229
   Rhea 33463; MetaNetX MNXR126641;MNXR137205
   Note: Included by getModelFromHomology

120. C-22 sterol desaturase (NADP), EC 1.14.19.41
   ergosta-5,7,24(28)-trien-3beta-ol + H+ + NADPH + oxygen -> ergosta-5,7,22,24(28)-tetraen-3beta-ol + 2 H2O + NADP(+)  (cytoplasm)
   Genes: RHTO_01252
   Rhea 33467; KEGG R07506; MetaNetX MNXR111127;MNXR123636
   Note: Included by getModelFromHomology

121. isopentenyl-diphosphate D-isomerase, EC 5.3.3.2
   isopentenyl diphosphate <-> prenyl diphosphate(3-)  (cytoplasm)
   Genes: RHTO_05138
   Rhea 23284; KEGG R01123; MetaNetX MNXR100796
   Note: Included by getModelFromHomology

122. mevalonate kinase (ctp), EC 2.7.1.36
   (R)-mevalonate + CTP -> (R)-5-phosphomevalonic acid + CDP + H+  (cytoplasm)
   Genes: RHTO_02122
   MetaNetX MNXR101496;MNXR142353
   Note: Identified by MENECO to produce biomass components

123. nucleoside diphosphate kinase, EC 2.7.4.6
   ATP + CDP -> ADP + CTP  (cytoplasm)
   Genes: RHTO_03292
   Rhea 25237; KEGG R00570; MetaNetX MNXR101936
   Note: Included by getModelFromHomology

124. mevalonate kinase (gtp), EC 2.7.1.36
   (R)-mevalonate + GTP -> (R)-5-phosphomevalonic acid + GDP + H+  (cytoplasm)
   Genes: RHTO_02122
   MetaNetX MNXR101497;MNXR142352
   Note: Identified by MENECO to produce biomass components

125. mevalonate kinase (UTP), EC 2.7.1.36
   (R)-mevalonate + UTP -> (R)-5-phosphomevalonic acid + H+ + UDP  (cytoplasm)
   Genes: RHTO_02122
   MetaNetX MNXR101498;MNXR142351
   Note: Identified by MENECO to produce biomass components

126. homoserine O-trans-acetylase, EC 2.3.1.31
   acetyl-CoA + L-homoserine -> CoA + O-acetyl-L-homoserine  (cytoplasm)
   Genes: RHTO_04917
   Rhea 13701; KEGG R01776; MetaNetX MNXR100736
   Note: Included by getModelFromHomology

127. O-acetylhomoserine (thiol)-lyase, EC 2.5.1.47, 2.5.1.49
   methanethiol + O-acetyl-L-homoserine -> acetate + H+ + L-methionine  (cytoplasm)
   Genes: RHTO_02616
   Rhea 10048; KEGG R00651; MetaNetX MNXR95634
   Note: Included by getModelFromHomology

128. O-acetylhomoserine (thiol)-lyase, EC 2.5.1.47, 2.5.1.49
   hydrogen sulfide + O-acetyl-L-homoserine -> acetate + H+ + L-homocysteine  (cytoplasm)
   Genes: RHTO_02616
   Rhea 27822; KEGG R01287; MetaNetX MNXR95631;MNXR138035
   Note: Included by getModelFromHomology

129. 2-oxo-4-methyl-3-carboxypentanoate decarboxylation, EC 2.6.1.42
   (2S)-2-isopropyl-3-oxosuccinate + H+ -> 4-methyl-2-oxopentanoate + CO2  (mitochondrion)
   Genes: RHTO_08045
   Rhea 25078; KEGG R01652; MetaNetX MNXR102180
   Note: Included by getModelFromHomology

130. leucine transaminase, EC 2.6.1.42
   2-oxoglutarate + L-leucine <-> 4-methyl-2-oxopentanoate + L-glutamate  (mitochondrion)
   Genes: RHTO_08045
   Rhea 18321; KEGG R01090; MetaNetX MNXR96229
   Note: Included by getModelFromHomology

131. acteylornithine transaminase, EC 2.6.1.11
   2-acetamido-5-oxopentanoate + L-glutamate -> 2-oxoglutarate + N(2)-acetyl-L-ornithine  (mitochondrion)
   Genes: RHTO_07003
   Rhea 18049; KEGG R02283; MetaNetX MNXR95388
   Note: Included by getModelFromHomology

132. isoleucine transaminase, EC 2.6.1.42
   2-oxoglutarate + L-isoleucine <-> (S)-3-methyl-2-oxopentanoate + L-glutamate  (mitochondrion)
   Genes: RHTO_08045
   Rhea 24801; KEGG R02199; MetaNetX MNXR96228
   Note: Included by getModelFromHomology

133. aspartate transaminase, EC 2.6.1.1
   L-glutamate + oxaloacetate -> 2-oxoglutarate + L-aspartate  (mitochondrion)
   Genes: RHTO_01027
   Rhea 21824; KEGG R00355; MetaNetX MNXR96079
   Note: Included by getModelFromHomology

134. L-erythro-4-hydroxyglutamate:2-oxoglutarate aminotransferase, EC 2.6.1.1
   2-oxoglutarate + erythro-4-hydroxy-L-glutamic acid -> 4-hydroxy-2-oxoglutarate + L-glutamate  (mitochondrion)
   Genes: RHTO_01027
   MetaNetX MNXR97908
   Note: Included by getModelFromHomology

135. N-acteylglutamate synthase, EC 2.3.1.1, 2.3.1.35
   acetyl-CoA + L-glutamate -> CoA + H+ + N-acetyl-L-glutamate  (mitochondrion)
   Genes: RHTO_05134
   Rhea 24292; KEGG R00259; MetaNetX MNXR95259
   Note: Included by getModelFromHomology

136. acetylglutamate kinase, EC 1.2.1.38, 2.7.2.8
   ATP + N-acetyl-L-glutamate -> ADP + N-acetyl-L-gamma-glutamyl phosphate  (mitochondrion)
   Genes: RHTO_01392
   Rhea 14629; KEGG R02649; MetaNetX MNXR95256
   Note: Included by getModelFromHomology

137. N-acetyl-g-glutamyl-phosphate reductase, EC 1.2.1.38, 2.7.2.8
   H+ + N-acetyl-L-gamma-glutamyl phosphate + NADPH -> 2-acetamido-5-oxopentanoate + NADP(+) + phosphate  (mitochondrion)
   Genes: RHTO_01392
   Rhea 21588; KEGG R03443; MetaNetX MNXR95530
   Note: Included by getModelFromHomology

Subsystem: Biosynthesis of antibiotics